thioredoxin pathway in an organism or community that the file does not name
Subsystem of filtered-Reactions.tbl (DriesClose/Validation-PaRMMoSaHN), a genome-scale metabolic model of an organism or community that the file does not name. It holds 3 reactions and 1 gene.

1. NADPH:oxidized-thioredoxin oxidoreductase (rxn05289_c0), EC 1.8.1.9, 1.6.4.5
   H+ + NADPH + trdox -> NADP + trdrd  (cytosol)
   Genes: EABAIN_05375
   KEGG R02016; MetaNetX MNXR104766

2. L-cysteine,glutathione:NADP+ oxidoreductase (disulfide-forming) (rxn05910_c0), EC 1.8.1.9, 1.6.4.5
   NADPH + S-Glutathionyl-L-cysteine -> GSH + NADP + L-Cysteine  (cytosol)
   Genes: EABAIN_05375
   KEGG R00900; MetaNetX MNXR106738

3. methaneselenol:NADP+ oxidoreductase (rxn16213_c0), EC 1.8.1.9, 1.6.4.5
   2 H+ + 2 NADPH + Methylselenic acid -> 2 H2O + 2 NADP + Methaneselenol  (cytosol)
   Genes: EABAIN_05375